D-myo-inositol (1,4,5)-trisphosphate biosynthesis in Ectocarpus
Subsystem of phaeogem Ectocarpus sp2 MALE, a genome-scale metabolic model of Ectocarpus. It holds 4 reactions and 35 genes.

1. 2.7.8.11-RXN
   a CDP-diacylglycerol + myo-inositol -> a 1-phosphatidyl-1D-myo-inositol + CMP + H+  (cytosol)
   Genes: Ecto_sp2_M_contig731_14323_1

2. 1-phosphatidylinositol 4-kinase (1-PHOSPHATIDYLINOSITOL-KINASE-RXN)
   a 1-phosphatidyl-1D-myo-inositol + ATP -> a 1-phosphatidyl-1D-myo-inositol 4-phosphate + ADP + H+  (cytosol)
   Genes: (Ecto_sp2_M_contig3026_8179_1) or (Ecto_sp2_M_contig13491_2480_1) or (Ecto_sp2_M_contig7172_14179_1 and Ecto_sp2_M_contig3560_9168_1) or (Ecto_sp2_M_contig2941_7977_1) or (Ecto_sp2_M_contig2538_7058_1) or (Ecto_sp2_M_contig952_16430_1) or (Ecto_sp2_M_contig3036_8200_1) or (Ecto_sp2_M_contig7771_14768_1) or (Ecto_sp2_M_contig124_1767_1) or (Ecto_sp2_M_contig7172_14179_1 and Ecto_sp2_M_contig3560_9168_1 and Ecto_sp2_M_contig7172_14178_1 and Ecto_sp2_M_contig18763_5032_1) or (Ecto_sp2_M_contig21200_5883_1) or (Ecto_sp2_M_contig18763_5032_1) or (Ecto_sp2_M_contig3560_9168_1) or (Ecto_sp2_M_contig7172_14179_1 and Ecto_sp2_M_contig7172_14178_1 and Ecto_sp2_M_contig3560_9168_1) or (Ecto_sp2_M_contig7172_14178_1)

3. 1-phosphatidylinositol-4-phosphate 5-kinase (2.7.1.68-RXN)
   a 1-phosphatidyl-1D-myo-inositol 4-phosphate + ATP -> a 1-phosphatidyl-1D-myo-inositol 4,5-bisphosphate + ADP + H+  (cytosol)
   Genes: (Ecto_sp2_M_contig8426_15431_1) or (Ecto_sp2_M_contig12903_2127_1) or (Ecto_sp2_M_contig4179_10198_1) or (Ecto_sp2_M_contig13299_2359_1) or (Ecto_sp2_M_contig3211_8552_1) or (Ecto_sp2_M_contig10983_777_1) or (Ecto_sp2_M_contig6087_12889_1) or (Ecto_sp2_M_contig8410_15422_1) or (Ecto_sp2_M_contig3716_9434_1) or (Ecto_sp2_M_contig873_15710_1) or (Ecto_sp2_M_contig15590_3651_1) or (Ecto_sp2_M_contig10_9_1) or (Ecto_sp2_M_contig257_7152_1) or (Ecto_sp2_M_contig225_6298_1) or (Ecto_sp2_M_contig12903_2128_1 and Ecto_sp2_M_contig12903_2127_1) or (Ecto_sp2_M_contig1759_4580_1) or (Ecto_sp2_M_contig2544_7078_1)

4. 1-phosphatidyl-1D-myo-inositol-4,5-bisphosphate inositoltrisphosphohydrolase (3.1.4.11-RXN)
   a 1-phosphatidyl-1D-myo-inositol 4,5-bisphosphate + H2O -> a 1,2-diacyl-sn-glycerol + D-myo-inositol (1,4,5)-trisphosphate + H+  (cytosol)
   Genes: (Ecto_sp2_M_contig7112_14125_1) or (Ecto_sp2_M_contig566_12321_1) or (Ecto_sp2_M_contig11895_1446_1) or (Ecto_sp2_M_contig2237_6261_1) or (Ecto_sp2_M_contig2237_6261_1 and Ecto_sp2_M_contig11895_1446_1)